Escherichia_albertii_Metacyc (JunGeng/Microbiota-D3): superpathway of heme b biosynthesis from uroporphyrinogen-III
Organism: Escherichia albertii
4 reactions and 6 genes.

1. uroporphyrinogen-III decarboxylase;uroporphyrinogen decarboxylase;uroporphyrinogen III decarboxylase, EC 4.1.1.37
   4 H+ + uroporphyrinogen-III => 4 CO2 + coproporphyrinogen III  (system)
   Genes: WP_000137648.1

2. coproporphyrinogen III oxidase;coproporphyrinogen-III oxidase, EC 1.3.3.3
   coproporphyrinogen III + oxygen + 2 H+ => 2 CO2 + protoporphyrinogen IX + 2 H2O  (system)
   Genes: WP_113623209.1

3. protoporphyrinogen oxidase;protoporphyrinogen IX oxidase, EC 1.3.3.4
   3 oxygen + protoporphyrinogen IX => 3 hydrogen peroxide + protoporphyrin IX  (system)
   Genes: WP_044710140.1

4. protoporphyrin ferrochelatase;deferrochelatase, EC 4.99.1.1
   ferroheme b + 2 H+ <=> Fe2+ + protoporphyrin IX  (system)
   Genes: yfeX [WP_000084594.1] or WP_001199123.1 or WP_044708385.1